Valine, leucine and isoleucine degradation in Bifidobacterium adolescentis (strain ATCC 15703 / DSM 20083 / NCTC 11814 / E194a)
Subsystem of Path2Models BMID000000141981, a genome-scale metabolic model of Bifidobacterium adolescentis (strain ATCC 15703 / DSM 20083 / NCTC 11814 / E194a). It holds 10 reactions and 4 genes.
The model assigns no subsystems; reactions are grouped by the KEGG pathway of their KEGG reaction, so a group may be only a fragment of its pathway. Arrows are two-way because the pipeline did not curate directions.

1. L-Isoleucine:oxygen oxidoreductase (deaminating) (MNXR5949_i), EC 1.4.3.2
   H2O + L-isoleucine zwitterion + dioxygen <=> NH4(+) + hydrogen peroxide + (S)-3-methyl-2-oxovalerate  (intracellular)
   Genes: BAD_RS03965
   KEGG R02197

2. L-Isoleucine:2-oxoglutarate aminotransferase (MNXR31743_i), EC 2.6.1.42, 2.6.1.67
   2-oxoglutarate + L-isoleucine zwitterion <=> (S)-3-methyl-2-oxovalerate + L-glutamate  (intracellular)
   Genes: BAD_RS03965 or MetaCyc_GHPT_779_MONOMER
   KEGG R02199

3. R07603 (MNXR60447_i), EC 1.2.4.4
   2 H(+) + (S)-3-methyl-2-oxovalerate + Thiamine diphosphate <=> CO(2) + 2-Methyl-1-hydroxybutyl-TPP  (intracellular)
   Genes: BAD_RS05050
   KEGG R07603

4. R07604 (MNXR60448_i), EC 1.2.4.4
   H(+) + [Dihydrolipoyllysine-residue (2-methylpropanoyl)transferase] S-(2-methylbutanoyl)dihydrolipoyllysine + Thiamine diphosphate <=> 2-Methyl-1-hydroxybutyl-TPP + Enzyme N6-(lipoyl)lysine  (intracellular)
   Genes: BAD_RS05050
   KEGG R07604

5. enzyme N6-(dihydrolipoyl)lysine:NAD+ oxidoreductase (MNXR60456_i), EC 1.8.1.4
   H(+) + NADH(2-) + Enzyme N6-(lipoyl)lysine <=> dihydrolipoylprotein + NAD(+)  (intracellular)
   Genes: BAD_RS05050
   KEGG R07618

6. (S)-2-methylbutanoyl-CoA:enzyme N6-(dihydrolipoyl)lysine S-(2-methylbutanoyl)transferase (MNXR59455_i), EC 2.3.1.168
   dihydrolipoylprotein + 2-methylbutanoyl-CoA <=> CoA + [Dihydrolipoyllysine-residue (2-methylpropanoyl)transferase] S-(2-methylbutanoyl)dihydrolipoyllysine  (intracellular)
   Genes: BAD_RS05050
   KEGG R03174

7. L-leucine:NAD+ oxidoreductase (deaminating) (MNXR5732_i), EC 1.4.1.9
   H(+) + NADH(2-) + NH4(+) + 4-methyl-2-oxopentanoate <=> L-leucine zwitterion + H2O + NAD(+)  (intracellular)
   Genes: BAD_RS03965
   KEGG R01088

8. L-Leucine:2-oxoglutarate aminotransferase (MNXR31792_i), EC 2.6.1.42, 2.6.1.6, 2.6.1.67
   4-methyl-2-oxopentanoate + L-glutamate <=> L-leucine zwitterion + 2-oxoglutarate  (intracellular)
   Genes: BAD_RS03965 or MetaCyc_GHPT_779_MONOMER
   KEGG R01090

9. L-Valine:2-oxoglutarate aminotransferase (MNXR32586_i), EC 2.6.1.42, 2.6.1.6
   3-methyl-2-oxobutanoate + L-glutamate <=> L-valine zwitterion + 2-oxoglutarate  (intracellular)
   Genes: BAD_RS03965 or BAD_RS04450 or MetaCyc_GHPT_779_MONOMER
   KEGG R01214

10. L-Valine:NAD+ oxidoreductase(deaminating) (MNXR14818_i), EC 1.4.1.23, 1.4.1.9
   H(+) + NADH(2-) + NH4(+) + 3-methyl-2-oxobutanoate <=> L-valine zwitterion + H2O + NAD(+)  (intracellular)
   Genes: BAD_RS03965 or BAD_RS04450
   KEGG R01434

Genes: BAD_RS05050, BAD_RS03965, BAD_RS04450, MetaCyc_GHPT_779_MONOMER